Nitrogen metabolism in Thioalkalivibrio versutus
Subsystem of KBase model GCF_001020955.1, a genome-scale metabolic model of Thioalkalivibrio versutus. It holds 6 reactions and 5 genes.
The model file names no subsystems; reactions are grouped by the subsystem or pathway that their identifiers have in BiGG, VMH, KEGG or MetaCyc, so a group may be only a fragment of its pathway.

reaction | equation | compartment | EC | gene rule | PMID
ammonium-hydroxide:NADP+ oxidoreductase | 3 NADH + 5 H+ + Nitrite => 2 H2O + 3 NAD + NH3 | cytosol | 1.6.6.-, 1.7.1.15, 1.7.1.4 | TVD_RS03420 and TVD_RS03425 and TVD_RS03430 | -
nitric oxide, NAD(P)H2:oxygen oxidoreductase | NADH + 2 O2 + 2 NO <=> NAD + H+ + 2 Nitrate | cytosol | 1.14.12.17 | TVD_RS01135 | -
nitric oxide, NADPH2:oxygen oxidoreductase | NADPH + 2 O2 + 2 NO <=> NADP + H+ + 2 Nitrate | cytosol | 1.14.12.17 | TVD_RS01135 | -
Nitrite reductase (NAD(P)H) | 3 NADPH + 5 H+ + Nitrite => 2 H2O + 3 NADP + NH3 | cytosol | 1.7.1.4 | TVD_RS03420 or TVD_RS03425 | -
Cyanate C-N-lyase | H+ + H2CO3 + Cyanate <=> CO2 + Carbamate | cytosol | 4.2.1.104 | TVD_RS08125 | -
carbamate hydro-lyase | 2 H+ + Carbamate <=> CO2 + NH3 | cytosol | 3.5.1.110, 4.2.1.104 | TVD_RS08125 | -

Genes: TVD_RS03420, TVD_RS03425, TVD_RS03430, TVD_RS08125, TVD_RS01135